Tyrosine metabolism in Gardnerella vaginalis
Subsystem of 2702.525 (emmamglass/bacterialvaginosis_interactions), a genome-scale metabolic model of Gardnerella vaginalis. It holds 5 reactions and 5 genes.
The model file names no subsystems; reactions are grouped by the subsystem or pathway that their identifiers have in BiGG, VMH, KEGG or MetaCyc, so a group may be only a fragment of its pathway.
Gene identifiers with a prefix, such as nop:Nos7524_1812, appear to be sequence matches in KEGG and can belong to other species.

- p-hydroxyphenylpyruvate -> 4-Hydroxy-enol-phenylpyruvate in the cytosol. 3-(4-Hydroxyphenyl)pyruvate keto-enol-isomerase (EC 5.3.2.1), encoded by nop:Nos7524_1812.
- L-Dopa + O2 -> 4-(L-Alanin-3-yl)-2-hydroxy-cis,cis-muconate 6-semialdehyde + H+ in the cytosol. 3,4-Dihydroxy-L-Phenylalanine:Oxygen 4,5-Oxidoreductase (Recyclizing) (EC 1.13.11.-, 1.13.11.29), encoded by mtv:RVBD_0781.
- 3,4-Dihydroxymandelaldehyde + NADH + H+ <-> 3,4-Dihydroxyphenylethyleneglycol + NAD in the cytosol. 3,4-Dihydroxyphenylglycolaldehyde Reductase (EC 1.1.1.1), encoded by gvg:HMPREF0421_21285 or gvg:HMPREF0421_20841.
- 5-Carboxy-2-oxohept-3-enedioate + H+ -> 2-Hydroxyhepta-2,4-dienedioate + CO2 in the cytosol. 5-Oxopent-3-ene-1,2,5-tricarboxylate carboxy-lyase (EC 4.1.1.68), encoded by aad:TC41_0457.
- 2-Oxohept-3-enedioate <-> 2-Hydroxyhepta-2,4-dienedioate in the cytosol. rxn02885 (EC 5.3.2.M1, 5.3.3.-), encoded by aad:TC41_0457.

Genes: nop:Nos7524_1812, mtv:RVBD_0781, gvg:HMPREF0421_21285, gvg:HMPREF0421_20841, aad:TC41_0457